Path2Models BMID000000142479: Valine, leucine and isoleucine biosynthesis
Organism: Escherichia coli NA114
24 reactions and 34 genes.
The model assigns no subsystems; reactions are grouped by the KEGG pathway of their KEGG reaction, so a group may be only a fragment of its pathway. Arrows are two-way because the pipeline did not curate directions.

reaction | equation | compartment | EC | gene rule | PMID
R03898 | H2O + citraconate(2-) <=> D-erythro-3-methylmalate(2-) | intracellular | 4.2.1.35 | ECNA114_0066 or ECNA114_0067 | -
(2R,3S)-3-methylmalate:NAD+ oxidoreductase | NADH(2-) + CO(2) + 2-oxobutanoate <=> D-erythro-3-methylmalate(2-) + NAD(+) | intracellular | 1.1.1.85, 1.1.1.n5 | ECNA114_0068 | -
3-Isopropylmalate:NAD+ oxidoreductase | H(+) + NADH(2-) + (2S)-2-isopropyl-3-oxosuccinate(2-) <=> NAD(+) + (2R,3S)-3-isopropylmalate(2-) | intracellular | 1.1.1.85 | ECNA114_0068 or MetaCyc_GI9U_68_MONOMER | -
3-Isopropylmalate hydro-lyase | (2R,3S)-3-isopropylmalate(2-) <=> 2-isopropylmaleate(2-) + H2O | intracellular | 4.2.1.33 | ECNA114_0066 or ECNA114_0067 or MetaCyc_GI9U_66_MONOMER or MetaCyc_GI9U_67_MONOMER | -
2-Isopropylmalate hydro-lyase | (2S)-2-isopropylmalate(2-) <=> 2-isopropylmaleate(2-) + H2O | intracellular | 4.2.1.33 | ECNA114_0066 or ECNA114_0067 or MetaCyc_GI9U_66_MONOMER or MetaCyc_GI9U_67_MONOMER | -
L-leucine:NAD+ oxidoreductase (deaminating) | H(+) + NADH(2-) + NH4(+) + 4-methyl-2-oxopentanoate <=> L-leucine zwitterion + H2O + NAD(+) | intracellular | 1.4.1.9 | ECNA114_3910 | -
L-Leucine:2-oxoglutarate aminotransferase | 4-methyl-2-oxopentanoate + L-glutamate <=> L-leucine zwitterion + 2-oxoglutarate | intracellular | 2.6.1.42, 2.6.1.6, 2.6.1.67 | ECNA114_3910 or MetaCyc_GI9U_4005_MONOMER | -
L-Valine:2-oxoglutarate aminotransferase | 3-methyl-2-oxobutanoate + L-glutamate <=> L-valine zwitterion + 2-oxoglutarate | intracellular | 2.6.1.42, 2.6.1.6 | ECNA114_3910 or ECNA114_2380 or ECNA114_3724 or MetaCyc_GI9U_4005_MONOMER | -
L-Isoleucine:2-oxoglutarate aminotransferase | 2-oxoglutarate + L-isoleucine zwitterion <=> (S)-3-methyl-2-oxovalerate + L-glutamate | intracellular | 2.6.1.42, 2.6.1.67 | ECNA114_3910 or MetaCyc_GI9U_4005_MONOMER | -
(R)-2,3-Dihydroxy-3-methylpentanoate hydro-lyase | H2O + (S)-3-methyl-2-oxovalerate <=> (2R,3R)-2,3-dihydroxy-3-methylpentanoate | intracellular | 4.2.1.9 | ECNA114_3911 or MetaCyc_GI9U_4436_MONOMER or MetaCyc_GI9U_4006_MONOMER | -
(R)-2,3-Dihydroxy-3-methylpentanoate:NADP+ oxidoreductase (isomerizing) | H(+) + (R)-3-hydroxy-3-methyl-2-oxopentanoate + NADPH <=> (2R,3R)-2,3-dihydroxy-3-methylpentanoate + NADP(+) | intracellular | 1.1.1.86 | ECNA114_3914 | -
(R)-2,3-Dihydroxy-3-methylbutanoate:NADP+ oxidoreductase (isomerizing) | H(+) + 3-hydroxy-3-methyl-2-oxobutanoate + NADPH <=> NADP(+) + 2,3-dihydroxy-3-methylbutanoate | intracellular | 1.1.1.86 | ECNA114_3914 | -
2,3-Dihydroxy-3-methylbutanoate hydro-lyase | 2,3-dihydroxy-3-methylbutanoate <=> H2O + 3-methyl-2-oxobutanoate | intracellular | 4.2.1.9 | ECNA114_3911 or MetaCyc_GI9U_4436_MONOMER or MetaCyc_GI9U_4006_MONOMER | -
acetyl-CoA:3-methyl-2-oxobutanoate C-acetyltransferase (thioester-hydrolysing, carboxymethyl-forming) | H2O + acetyl-CoA(4-) + 3-methyl-2-oxobutanoate <=> H(+) + CoA + (2S)-2-isopropylmalate(2-) | intracellular | 2.3.3.13, 4.1.3.12 | ECNA114_0069 or MetaCyc_GI9U_69_MONOMER | -
L-Valine:pyruvate aminotransferase | 3-methyl-2-oxobutanoate + L-alanine zwitterion <=> L-valine zwitterion + pyruvate | intracellular | 2.6.1.66 | ECNA114_2380 or ECNA114_3724 or ECNA114_3910 or MetaCyc_GI9U_3811_MONOMER | -
pyruvate:2-oxobutanoate acetaldehydetransferase (decarboxylating) | H(+) + 2-oxobutanoate + pyruvate <=> (S)-2-hydroxy-2-ethyl-3-oxobutanoate + CO(2) | intracellular | 2.2.1.6, 4.1.3.18 | ECNA114_0071 or ECNA114_0072 or ECNA114_3825 or ECNA114_3826 or ECNA114_3908 or ECNA114_3909 or MetaCyc_GI9U_71_MONOMER or MetaCyc_GI9U_72_MONOMER or MetaCyc_GI9U_3913_MONOMER or MetaCyc_GI9U_3914_MONOMER or MetaCyc_GI9U_4003_MONOMER or MetaCyc_GI9U_4004_MONOMER | -
(S)-2-Aceto-2-hydroxybutanoate:NADP+ oxidoreductase (isomerizing) | (S)-2-hydroxy-2-ethyl-3-oxobutanoate <=> (R)-3-hydroxy-3-methyl-2-oxopentanoate | intracellular | 1.1.1.86, 5.4.99.3 | ECNA114_3914 | -
pyruvate:pyruvate acetaldehydetransferase (decarboxylating) | H(+) + 2 pyruvate <=> CO(2) + 2-acetyllactate | intracellular | 2.2.1.6, 4.1.3.18 | ECNA114_0071 or ECNA114_0072 or ECNA114_3825 or ECNA114_3826 or ECNA114_3908 or ECNA114_3909 or MetaCyc_GI9U_71_MONOMER or MetaCyc_GI9U_72_MONOMER or MetaCyc_GI9U_3913_MONOMER or MetaCyc_GI9U_3914_MONOMER or MetaCyc_GI9U_4003_MONOMER or MetaCyc_GI9U_4004_MONOMER | -
2-Acetolactate methylmutase | 3-hydroxy-3-methyl-2-oxobutanoate <=> 2-acetyllactate | intracellular | 1.1.1.86, 5.4.99.3 | ECNA114_3914 | -
R01652 | H(+) + (2S)-2-isopropyl-3-oxosuccinate(2-) <=> CO(2) + 4-methyl-2-oxopentanoate | intracellular | 1.1.1.85 | ECNA114_0068 | -
L-Valine:NAD+ oxidoreductase(deaminating) | H(+) + NADH(2-) + NH4(+) + 3-methyl-2-oxobutanoate <=> L-valine zwitterion + H2O + NAD(+) | intracellular | 1.4.1.23, 1.4.1.9 | ECNA114_2380 or ECNA114_3724 or ECNA114_3910 | -
L-Isoleucine:NAD+ oxidoreductase(deaminating) | H2O + L-isoleucine zwitterion + NAD(+) <=> H(+) + NADH(2-) + NH4(+) + (S)-3-methyl-2-oxovalerate | intracellular | 1.4.1.9 | ECNA114_3910 | -
L-threonine ammonia-lyase (2-oxobutanoate-forming) | NH4(+) + 2-oxobutanoate <=> L-threonine zwitterion | intracellular | 4.3.1.19 | ECNA114_39121 or ECNA114_4342 or MetaCyc_GI9U_4007_MONOMER or MetaCyc_GI9U_4008_MONOMER or MetaCyc_GI9U_4450_MONOMER | -
(R)-2-Methylmalate hydro-lyase | H2O + citraconate(2-) <=> D-citramalate(2-) | intracellular | 4.2.1.35 | ECNA114_0066 or ECNA114_0067 | -